Metabolic pathways - Clostridioides difficile 630 (part 5 of 6)
KEGG pathway cdf01100
Organism: Clostridioides difficile 630 (Prokaryotes > Bacteria > Clostridia > Clostridioides)
Projected from a reference pathway through KEGG orthologs, so not all of it need apply to this organism.

[Further reactions]
- D-Fructose 6-phosphate <=> D-Fructose 1,6-bisphosphate. Diphosphate + D-Fructose 6-phosphate <=> Orthophosphate + D-Fructose 1,6-bisphosphate (R00764, EC 2.7.1.90). Catalysed by ATP-dependent phosphofructokinase / diphosphate-dependent phosphofructokinase: CD630_31100.
- GTP <=> Guanosine 3'-diphosphate 5'-triphosphate. ATP + GTP <=> AMP + Guanosine 3'-diphosphate 5'-triphosphate (R00429, EC 2.7.6.5). Catalysed by GTP diphosphokinase / guanosine-3',5'-bis(diphosphate) 3'-diphosphatase: relA (CD630_27440); GTP pyrophosphokinase: CD630_03450.
- Guanosine 3'-diphosphate 5'-triphosphate <=> Guanosine 3',5'-bis(diphosphate). Guanosine 3'-diphosphate 5'-triphosphate + H2O <=> Guanosine 3',5'-bis(diphosphate) + Orthophosphate (R03409, EC 3.6.1.11, 3.6.1.40). Catalysed by exopolyphosphatase / guanosine-5'-triphosphate,3'-diphosphate pyrophosphatase: CD630_34910.
- Guanosine 3',5'-bis(diphosphate) <=> GDP. Guanosine 3',5'-bis(diphosphate) + H2O <=> GDP + Diphosphate (R00336, EC 3.1.7.2). Catalysed by GTP diphosphokinase / guanosine-3',5'-bis(diphosphate) 3'-diphosphatase: relA.
- GDP <=> GTP. GTP + Pyruvate <=> GDP + Phosphoenolpyruvate (R00430, EC 2.7.1.40). Catalysed by pyruvate kinase: pyk.
- Guanine <=> GMP. GMP + Diphosphate <=> Guanine + 5-Phospho-alpha-D-ribose 1-diphosphate (R01229, EC 2.4.2.22, 2.4.2.8). Catalysed by hypoxanthine phosphoribosyltransferase: hpt (CD630_26910), hpt1 (CD630_32310); xanthine phosphoribosyltransferase: xpt (CD630_23300).
- Xanthine <=> Xanthosine 5'-phosphate. Xanthosine 5'-phosphate + Diphosphate <=> Xanthine + 5-Phospho-alpha-D-ribose 1-diphosphate (R02142, EC 2.4.2.22, 2.4.2.8). Catalysed by hypoxanthine phosphoribosyltransferase: hpt, hpt1; xanthine phosphoribosyltransferase: xpt.
- Xanthosine 5'-phosphate <=> Xanthosine. Xanthosine 5'-phosphate + H2O <=> Xanthosine + Orthophosphate (R02719, EC 3.1.3.5). Catalysed by 5'-nucleotidase / UDP-sugar diphosphatase: CD630_25370.
- Xanthosine <=> Xanthine. Xanthosine + Orthophosphate <=> Xanthine + alpha-D-Ribose 1-phosphate (R02297, EC 2.4.2.1). Catalysed by purine-nucleoside phosphorylase: pupG; purine/pyrimidine-nucleoside phosphorylase: CD630_16600.
- Deoxyguanosine <=> dGMP. dGMP + H2O <=> Deoxyguanosine + Orthophosphate (R01968, EC 3.1.3.5). Catalysed by 5'-nucleotidase / UDP-sugar diphosphatase: CD630_25370.
- Deoxyguanosine <=> Guanine. Deoxyguanosine + Orthophosphate <=> Guanine + 2-Deoxy-D-ribose 1-phosphate (R01969, EC 2.4.2.1). Catalysed by purine-nucleoside phosphorylase: pupG.
- GTP <=> dGTP. GTP + Formate <=> dGTP + CO2 + H2O (R11633, EC 1.1.98.6). Catalysed by ribonucleoside-triphosphate reductase (formate): nrdD (CD630_01080).
- Folinic acid <=> 5,10-Methenyltetrahydrofolate. ATP + Folinic acid + H+ <=> ADP + Orthophosphate + 5,10-Methenyltetrahydrofolate (R02301, EC 6.3.3.2). Catalysed by 5-formyltetrahydrofolate cyclo-ligase: CD630_34560.
- Tetrahydrofolate <=> 10-Formyltetrahydrofolate. L-Methionyl-tRNA + 10-Formyltetrahydrofolate <=> Tetrahydrofolate + N-Formylmethionyl-tRNA (R03940, EC 2.1.2.9). Catalysed by methionyl-tRNA formyltransferase: fmt (CD630_25840).
- Tetrahydrofolate <=> 5,10-Methenyltetrahydrofolate. 5'-Phosphoribosylglycinamide + 5,10-Methenyltetrahydrofolate + H2O <=> 5'-Phosphoribosyl-N-formylglycinamide + Tetrahydrofolate (R04326, EC 2.1.2.2). Catalysed by phosphoribosylglycinamide formyltransferase 1: purN.
- L-Methionine <=> Methanethiol. O-Acetyl-L-homoserine + Methanethiol <=> L-Methionine + Acetate (R00651, EC 2.5.1.49). Catalysed by O-acetylhomoserine (thiol)-lyase: metY (CD630_18250).
- Thiosulfate <=> Sulfite. Thiosulfate + Cyanide ion <=> Sulfite + Thiocyanate (R01931, EC 2.8.1.1). Catalysed by thiosulfate/3-mercaptopyruvate sulfurtransferase: sseA.
- Adenosine <=> Adenine. Adenosine + Orthophosphate <=> Adenine + alpha-D-Ribose 1-phosphate (R01561, EC 2.4.2.1). Catalysed by purine-nucleoside phosphorylase: pupG; purine-nucleoside/S-methyl-5'-thioadenosine phosphorylase / adenosine deaminase: CD630_26390; purine/pyrimidine-nucleoside phosphorylase: CD630_16600.
- AMP <=> Adenine. AMP + Diphosphate <=> Adenine + 5-Phospho-alpha-D-ribose 1-diphosphate (R00190, EC 2.4.2.7). Catalysed by adenine phosphoribosyltransferase: apt (CD630_27450).
- dATP <=> dADP. dATP + Pyruvate <=> dADP + Phosphoenolpyruvate (R01138, EC 2.7.1.40). Catalysed by pyruvate kinase: pyk.
- dADP <=> dAMP. ATP + dAMP <=> ADP + dADP (R01547, EC 2.7.4.3). Catalysed by adenylate kinase: adk.
- dAMP <=> Deoxyadenosine. dAMP + H2O <=> Deoxyadenosine + Orthophosphate (R02088, EC 3.1.3.5). Catalysed by 5'-nucleotidase / UDP-sugar diphosphatase: CD630_25370.
- Deoxyadenosine <=> Deoxyinosine. Deoxyadenosine + H2O <=> Deoxyinosine + Ammonia (R02556, EC 3.5.4.4). Catalysed by adenosine deaminase: add.
- Deoxyadenosine <=> Adenine. Deoxyadenosine + Orthophosphate <=> Adenine + 2-Deoxy-D-ribose 1-phosphate (R02557, EC 2.4.2.1). Catalysed by purine-nucleoside phosphorylase: pupG.
- ATP <=> dATP. ATP + Formate <=> dATP + CO2 + H2O (R11634, EC 1.1.98.6). Catalysed by ribonucleoside-triphosphate reductase (formate): nrdD.
- Sulfite <=> Hydrogen sulfide. Sulfite + 3 NADH + 3 H+ <=> Hydrogen sulfide + 3 NAD+ + 3 H2O (R10146). Catalysed by anaerobic sulfite reductase subunit C: asrC; anaerobic sulfite reductase subunit A: asrA; anaerobic sulfite reductase subunit B: asrB.
- L-Methionine <=> Methanethiol. L-Methionine + H2O <=> Methanethiol + Ammonia + 2-Oxobutanoate (R00654, EC 4.4.1.11). Catalysed by methionine-gamma-lyase: mdeA (CD630_35770).
- 1-(5'-Phosphoribosyl)-5-amino-4-imidazolecarboxamide <=> 5-Amino-4-imidazolecarboxyamide. 1-(5'-Phosphoribosyl)-5-amino-4-imidazolecarboxamide + Diphosphate <=> 5-Amino-4-imidazolecarboxyamide + 5-Phospho-alpha-D-ribose 1-diphosphate (R04378, EC 2.4.2.7). Catalysed by adenine phosphoribosyltransferase: apt.
- Hypoxanthine <=> Adenine. Adenine + H2O <=> Hypoxanthine + Ammonia (R01244, EC 3.5.4.2). Catalysed by adenine deaminase: ade (CD630_18200).
- Hypoxanthine <=> Deoxyinosine. Deoxyinosine + Orthophosphate <=> Hypoxanthine + 2-Deoxy-D-ribose 1-phosphate (R02748, EC 2.4.2.1). Catalysed by purine-nucleoside phosphorylase: pupG.
- IMP <=> Hypoxanthine. IMP + Diphosphate <=> Hypoxanthine + 5-Phospho-alpha-D-ribose 1-diphosphate (R01132, EC 2.4.2.8). Catalysed by hypoxanthine phosphoribosyltransferase: hpt, hpt1.
- Dimethylallyl diphosphate <=> tRNA containing 6-isopentenyladenosine. Dimethylallyl diphosphate + tRNA adenine <=> Diphosphate + tRNA containing 6-isopentenyladenosine (R01122, EC 2.5.1.75). Catalysed by tRNA dimethylallyltransferase: miaA (CD630_19750).
- 2-Oxobutanoate <=> Propanoyl-CoA. 2-Oxobutanoate + CoA <=> Propanoyl-CoA + Formate (R06987, EC 2.3.1.54). Catalysed by formate C-acetyltransferase: plfB.
- alpha-D-Glucose <=> D-Fructose (R00878, EC 5.3.1.5). Catalysed by xylose isomerase: xylA (CD630_30640).
- D-Fructose <=> D-Fructose 6-phosphate. ATP + D-Fructose <=> ADP + D-Fructose 6-phosphate (R00760, EC 2.7.1.4). Catalysed by fructokinase: scrK (CD630_18060).
- D-Fructose 1-phosphate <=> Glycerone phosphate. D-Fructose 1-phosphate <=> Glycerone phosphate + D-Glyceraldehyde (R02568, EC 4.1.2.13). Catalysed by fructose-bisphosphate aldolase, class II: fba, CD630_31350.
- D-Fructose 1-phosphate <=> D-Fructose 1,6-bisphosphate. ATP + D-Fructose 1-phosphate <=> ADP + D-Fructose 1,6-bisphosphate (R13203, EC 2.7.1.56). Catalysed by 1-phosphofructokinase: fruK (CD630_22700).
- D-Mannose <=> D-Mannose 6-phosphate. Protein N(pi)-phospho-L-histidine + D-Mannose <=> Protein histidine + D-Mannose 6-phosphate (R02630, EC 2.7.1.191). Catalysed by mannose PTS system EIIA component: CD630_02840, CD630_04910, CD630_10740, xynA (CD630_30670), CD630_32780; mannose PTS system EIIC component: CD630_04930, xynC (CD630_30700); mannose PTS system EIID component: CD630_04940, xynD (CD630_30690).
- D-Fructose <=> D-Fructose 1-phosphate. Protein N(pi)-phospho-L-histidine + D-Fructose <=> Protein histidine + D-Fructose 1-phosphate (R03232, EC 2.7.1.202). Catalysed by fructose PTS system EIIA component: CD630_02060, CD630_24880, CD630_25660, CD630_30150; fructose PTS system EIIB component: CD630_25670, CD630_30140; fructose PTS system EIIBC or EIIC component: fruABC (CD630_22690), CD630_25680, CD630_30130, CD630_31340.
- beta-D-Glucose <=> beta-D-Glucose 6-phosphate. ATP + beta-D-Glucose <=> ADP + beta-D-Glucose 6-phosphate (R01600, EC 2.7.1.2). Catalysed by glucokinase: CD630_24590.
- alpha-D-Glucose 6-phosphate <=> alpha-D-Glucose. Protein N(pi)-phospho-L-histidine + D-Glucose <=> Protein histidine + alpha-D-Glucose 6-phosphate (R02738, EC 2.7.1.199). Catalysed by sugar PTS system EIIA component: CD630_25120, CD630_30270, CD630_31030; maltose/glucose PTS system EIICB component: CD630_13360, CD630_25100, CD630_30300; glucose PTS system EIICBA or EIICB component: ptsG-BC (CD630_26670).
- CTP <=> CMP. CTP + H2O <=> CMP + Diphosphate (R00515, EC 3.6.1.-). Catalysed by nucleoside triphosphate pyrophosphatase: CD630_11430.
- CMP <=> Cytidine. CMP + H2O <=> Cytidine + Orthophosphate (R00511, EC 3.1.3.5). Catalysed by 5'-nucleotidase / UDP-sugar diphosphatase: CD630_25370.
- Cytidine <=> Uridine. Cytidine + H2O <=> Uridine + Ammonia (R01878, EC 3.5.4.5). Catalysed by cytidine deaminase: cdd (CD630_24380).
- Cytidine <=> Cytosine. Cytidine + Orthophosphate <=> Cytosine + alpha-D-Ribose 1-phosphate (R02296, EC 2.4.2.2). Catalysed by pyrimidine-nucleoside phosphorylase: pdp; purine/pyrimidine-nucleoside phosphorylase: CD630_16600.
- CMP <=> Cytidine. ATP + Cytidine <=> ADP + CMP (R00513, EC 2.7.1.48). Catalysed by uridine kinase: CD630_05570.
- CMP <=> Cytidine. UTP + Cytidine <=> UDP + CMP (R00516). Catalysed by uridine kinase: CD630_05570.
- CMP <=> Cytidine. GTP + Cytidine <=> GDP + CMP (R00517, EC 2.7.1.48). Catalysed by uridine kinase: CD630_05570.
- CMP <=> Cytidine. dATP + Cytidine <=> dADP + CMP (R01548). Catalysed by uridine kinase: CD630_05570.
- CMP <=> Cytidine. dGTP + Cytidine <=> dGDP + CMP (R02091). Catalysed by uridine kinase: CD630_05570.
- CMP <=> Cytidine. dCTP + Cytidine <=> dCDP + CMP (R02371). Catalysed by uridine kinase: CD630_05570.
- CMP <=> Cytidine. dUTP + Cytidine <=> dUDP + CMP (R02372). Catalysed by uridine kinase: CD630_05570.
- CDP <=> CMP. ATP + CMP <=> ADP + CDP (R00512, EC 2.7.4.25). Catalysed by CMP/dCMP kinase: cmk (CD630_18160).
- dUDP <=> dUMP. ATP + dUMP <=> ADP + dUDP (R02098, EC 2.7.4.9). Catalysed by dTMP kinase: tmk.
- dUMP <=> dCMP. dCMP + H2O <=> dUMP + Ammonia (R01663, EC 3.5.4.12). Catalysed by dCMP deaminase: CD630_18990, CD630_34770.
- dUTP <=> UTP. UTP + Formate <=> dUTP + CO2 + H2O (R11635, EC 1.1.98.6). Catalysed by ribonucleoside-triphosphate reductase (formate): nrdD.
- CTP <=> dCTP. CTP + Formate <=> dCTP + CO2 + H2O (R11636, EC 1.1.98.6). Catalysed by ribonucleoside-triphosphate reductase (formate): nrdD.
- 5-Aminopentanoate <=> D-Proline (R02825, EC 1.21.4.1, 1.4.1.12). Catalysed by D-proline reductase (dithiol) PrdA: prdA (CD630_32440); D-proline reductase (dithiol) PrdB: prdB (CD630_32410); 2,4-diaminopentanoate dehydrogenase: ord (CD630_04420).
- (2R,5S)-2,5-Diaminohexanoate <=> 2-Amino-5-oxohexanoate. (2R,5S)-2,5-Diaminohexanoate + H2O + NAD+ <=> 2-Amino-5-oxohexanoate + Ammonia + NADH + H+ (R04687, EC 1.4.1.12). Catalysed by 2,4-diaminopentanoate dehydrogenase: ord.
- (2R,5S)-2,5-Diaminohexanoate <=> 2-Amino-5-oxohexanoate. (2R,5S)-2,5-Diaminohexanoate + H2O + NADP+ <=> 2-Amino-5-oxohexanoate + Ammonia + NADPH + H+ (R04688, EC 1.4.1.12). Catalysed by 2,4-diaminopentanoate dehydrogenase: ord.
- L-Serine <=> D-Serine (R00589, EC 5.1.1.10). Catalysed by amino-acid racemase: racX, CD630_22540.
- L-Serine <=> Dehydroalanine. L-Serine <=> Dehydroalanine + H2O (R00590, EC 4.3.1.17). Catalysed by L-serine dehydratase: sdaB.
- L-Serine <=> 5,10-Methylenetetrahydromethanopterin. L-Serine + 5,6,7,8-Tetrahydromethanopterin <=> 5,10-Methylenetetrahydromethanopterin + Glycine + H2O (R09099, EC 2.1.2.1). Catalysed by glycine hydroxymethyltransferase: glyA, glyA1.
- D-Glycerate <=> 2-Hydroxy-3-oxopropanoate. D-Glycerate + NAD+ <=> 2-Hydroxy-3-oxopropanoate + NADH + H+ (R01745, EC 1.1.1.60). Catalysed by 2-hydroxy-3-oxopropionate reductase: garR (CD630_28130).
- D-Glycerate <=> 2-Hydroxy-3-oxopropanoate. D-Glycerate + NADP+ <=> 2-Hydroxy-3-oxopropanoate + NADPH + H+ (R01747, EC 1.1.1.60). Catalysed by 2-hydroxy-3-oxopropionate reductase: garR.
- Uroporphyrinogen I <=> Coproporphyrinogen I. Uroporphyrinogen I <=> Coproporphyrinogen I + 4 CO2 (R04972, EC 4.1.1.37). Catalysed by uroporphyrinogen decarboxylase: hemE.
- Hydroxyproline <=> L-1-Pyrroline-3-hydroxy-5-carboxylate. Hydroxyproline + NAD+ <=> L-1-Pyrroline-3-hydroxy-5-carboxylate + NADH + H+ (R03291, EC 1.5.1.2). Catalysed by pyrroline-5-carboxylate reductase: proC, proC1.
- Hydroxyproline <=> L-1-Pyrroline-3-hydroxy-5-carboxylate. Hydroxyproline + NADP+ <=> L-1-Pyrroline-3-hydroxy-5-carboxylate + NADPH + H+ (R03293, EC 1.5.1.2). Catalysed by pyrroline-5-carboxylate reductase: proC, proC1.
- Hydroxyproline <=> (S)-1-Pyrroline-5-carboxylate. Hydroxyproline <=> (S)-1-Pyrroline-5-carboxylate + H2O (R11819, EC 4.2.1.172). Catalysed by trans-4-hydroxy-L-proline dehydratase: pflD (CD630_32820).
- L-Proline <=> D-Proline (R01255, EC 5.1.1.4). Catalysed by proline racemase: prdF (CD630_32370).
- alpha-D-Ribose 1-phosphate <=> D-Ribose 5-phosphate (R01057, EC 5.4.2.2, 5.4.2.7). Catalysed by phosphoglucomutase: pgm, pgmA; phosphopentomutase: drm (CD630_12230).
- UMP <=> UTP. UTP + H2O <=> UMP + Diphosphate (R00662, EC 3.6.1.-). Catalysed by nucleoside triphosphate pyrophosphatase: CD630_11430.
- UMP <=> Uridine. UMP + H2O <=> Uridine + Orthophosphate (R00963, EC 3.1.3.5). Catalysed by 5'-nucleotidase / UDP-sugar diphosphatase: CD630_25370.
- UMP <=> Uracil. UMP + Diphosphate <=> Uracil + 5-Phospho-alpha-D-ribose 1-diphosphate (R00966, EC 2.4.2.9). Catalysed by uracil phosphoribosyltransferase: upp (CD630_34790); pyrimidine operon attenuation protein / uracil phosphoribosyltransferase: pyrR (CD630_25950).
- UMP <=> Uridine. UTP + Uridine <=> UDP + UMP (R00967). Catalysed by uridine kinase: CD630_05570.
- UMP <=> Uridine. GTP + Uridine <=> GDP + UMP (R00968, EC 2.7.1.48). Catalysed by uridine kinase: CD630_05570.
- UMP <=> Uridine. ITP + Uridine <=> IDP + UMP (R00970). Catalysed by uridine kinase: CD630_05570.
- UMP <=> Uridine. dGTP + Uridine <=> dGDP + UMP (R01880). Catalysed by uridine kinase: CD630_05570.
- UMP <=> Uridine. dTTP + Uridine <=> dTDP + UMP (R02097). Catalysed by uridine kinase: CD630_05570.
- UMP <=> Uridine. dCTP + Uridine <=> dCDP + UMP (R02327). Catalysed by uridine kinase: CD630_05570.
- UMP <=> Uridine. dUTP + Uridine <=> dUDP + UMP (R02332). Catalysed by uridine kinase: CD630_05570.
- Thiamin diphosphate <=> Thiamin monophosphate. Thiamin diphosphate + H2O <=> Thiamin monophosphate + Orthophosphate (R00615, EC 3.6.1.-). Catalysed by ribosome biogenesis GTPase / thiamine phosphate phosphatase: rsgA, CD630_33680.
- Thiamin diphosphate <=> Thiamin triphosphate. Thiamin diphosphate + ADP <=> Thiamin triphosphate + AMP (R11319, EC 2.7.4.3). Catalysed by adenylate kinase: adk.
- Menaquinone <=> Menaquinol. Menaquinone + H+ + NADH <=> Menaquinol + NAD+ (R02964, EC 1.6.5.2). Catalysed by NAD(P)H dehydrogenase (quinone): CD630_08100, wrbA (CD630_14580).
- meso-2,6-Diaminoheptanedioate <=> UDP-N-acetylmuramoyl-L-alanyl-gamma-D-glutamyl-meso-2,6-diaminopimelate. ATP + UDP-N-acetylmuramoyl-L-alanyl-D-glutamate + meso-2,6-Diaminoheptanedioate <=> ADP + Orthophosphate + UDP-N-acetylmuramoyl-L-alanyl-gamma-D-glutamyl-meso-2,6-diaminopimelate (R02788, EC 6.3.2.13). Catalysed by UDP-N-acetylmuramoyl-L-alanyl-D-glutamate--2,6-diaminopimelate ligase: murE (CD630_26640).
- UDP-N-acetylmuramoyl-L-alanyl-gamma-D-glutamyl-meso-2,6-diaminopimelate <=> UDP-N-acetylmuramoyl-L-alanyl-D-glutamyl-6-carboxy-L-lysyl-D-alanyl-D-alanine. ATP + UDP-N-acetylmuramoyl-L-alanyl-gamma-D-glutamyl-meso-2,6-diaminopimelate + D-Alanyl-D-alanine <=> ADP + Orthophosphate + UDP-N-acetylmuramoyl-L-alanyl-D-glutamyl-6-carboxy-L-lysyl-D-alanyl-D-alanine (R04617, EC 6.3.2.10). Catalysed by UDP-N-acetylmuramoyl-tripeptide--D-alanyl-D-alanine ligase: murF (CD630_26550).
- UDP-N-acetylmuramoyl-L-alanyl-D-glutamyl-6-carboxy-L-lysyl-D-alanyl-D-alanine <=> Undecaprenyl-diphospho-N-acetylmuramoyl-L-alanyl-D-glutamyl-meso-2,6-diaminopimeloyl-D-alanyl-D-alanine. UDP-N-acetylmuramoyl-L-alanyl-D-glutamyl-6-carboxy-L-lysyl-D-alanyl-D-alanine + di-trans,poly-cis-Undecaprenyl phosphate <=> UMP + Undecaprenyl-diphospho-N-acetylmuramoyl-L-alanyl-D-glutamyl-meso-2,6-diaminopimeloyl-D-alanyl-D-alanine (R05630, EC 2.7.8.13). Catalysed by phospho-N-acetylmuramoyl-pentapeptide-transferase: mraY (CD630_26540).
- Undecaprenyl-diphospho-N-acetylmuramoyl-L-alanyl-D-glutamyl-meso-2,6-diaminopimeloyl-D-alanyl-D-alanine <=> Undecaprenyl-diphospho-N-acetylmuramoyl-(N-acetylglucosamine)-L-alanyl-D-glutamyl-meso-2,6-diaminopimeloyl-D-alanyl-D-alanine. Undecaprenyl-diphospho-N-acetylmuramoyl-L-alanyl-D-glutamyl-meso-2,6-diaminopimeloyl-D-alanyl-D-alanine + UDP-N-acetyl-alpha-D-glucosamine <=> Undecaprenyl-diphospho-N-acetylmuramoyl-(N-acetylglucosamine)-L-alanyl-D-glutamyl-meso-2,6-diaminopimeloyl-D-alanyl-D-alanine + UDP (R05032, EC 2.4.1.227). Catalysed by UDP-N-acetylglucosamine--N-acetylmuramyl-(pentapeptide) pyrophosphoryl-undecaprenol N-acetylglucosamine transferase: murG (CD630_26510).
- Sucrose <=> D-Glucose + D-Fructose. Sucrose + H2O <=> D-Fructose + D-Glucose (R00801, EC 3.2.1.20, 3.2.1.26). Catalysed by alpha-glucosidase: CD630_04680; beta-fructofuranosidase: scrB (CD630_18050).
- alpha,alpha-Trehalose <=> D-Glucose. alpha,alpha-Trehalose + Orthophosphate <=> D-Glucose + beta-D-Glucose 1-phosphate (R02727, EC 2.4.1.64). Catalysed by alpha,alpha-trehalose phosphorylase: CD630_31290.
- alpha,alpha'-Trehalose 6-phosphate <=> D-Glucose. H2O + alpha,alpha'-Trehalose 6-phosphate <=> D-Glucose + D-Glucose 6-phosphate (R00837, EC 3.2.1.122, 3.2.1.93). Catalysed by trehalose-6-phosphate hydrolase: treA (CD630_30910); maltose-6'-phosphate glucosidase: CD630_08640, CD630_25090, CD630_30600.
- Cellulose <=> Cellodextrin. Cellulose + H2O <=> Cellulose + Cellodextrin (R11307, EC 3.2.1.4). Catalysed by endoglucanase: CD630_25460.
- Cellodextrin <=> Cellobiose (R11308, EC 3.2.1.4). Catalysed by endoglucanase: CD630_25460.
- D-Glucuronolactone <=> D-Glucarate. D-Glucuronolactone + NAD+ + 2 H2O <=> D-Glucarate + NADH + H+ (R02957, EC 1.2.1.3). Catalysed by aldehyde dehydrogenase (NAD+): aldH.
- Indole-3-acetaldehyde <=> Indole-3-acetate. Indole-3-acetaldehyde + NAD+ + H2O <=> Indole-3-acetate + NADH + H+ (R02678, EC 1.2.1.3). Catalysed by aldehyde dehydrogenase (NAD+): aldH.
- 3-Indoleacetonitrile <=> Indole-3-acetate. 3-Indoleacetonitrile + 2 H2O <=> Indole-3-acetate + Ammonia (R03093, EC 3.5.5.1). Catalysed by nitrilase: CD630_28420.
- Nicotinate D-ribonucleotide <=> Nicotinate. Nicotinate D-ribonucleotide + Diphosphate + ADP + Orthophosphate <=> Nicotinate + 5-Phospho-alpha-D-ribose 1-diphosphate + ATP + H2O + H+ (R01724, EC 6.3.4.21). Catalysed by nicotinate phosphoribosyltransferase: CD630_35430.
- Nicotinate D-ribonucleotide <=> Nicotinate D-ribonucleoside. Nicotinate D-ribonucleotide + H2O <=> Nicotinate D-ribonucleoside + Orthophosphate (R03346, EC 3.1.3.5). Catalysed by 5'-nucleotidase / UDP-sugar diphosphatase: CD630_25370.
- Nicotinate D-ribonucleoside <=> Nicotinate. Nicotinate D-ribonucleoside + Orthophosphate <=> Nicotinate + alpha-D-Ribose 1-phosphate + H+ (R02295, EC 2.4.2.1). Catalysed by purine-nucleoside phosphorylase: pupG.
- NAD+ <=> NADP+. ATP + NAD+ <=> ADP + NADP+ (R00104, EC 2.7.1.23). Catalysed by NAD+ kinase: ppnK (CD630_10490).
- NAD+ <=> Nicotinamide. NAD+ + Histone N6-acetyl-L-lysine + H2O <=> Nicotinamide + Histone-L-lysine + O-Acetyl-ADP-ribose + H+ (R10633, EC 2.3.1.286). Catalysed by NAD-dependent protein deacetylase/lipoamidase: npdA (CD630_13030).
- NAD+ <=> Nicotinamide. NAD+ + Protein N6-acetyl-L-lysine + H2O <=> Nicotinamide + Protein lysine + O-Acetyl-ADP-ribose + H+ (R10634, EC 2.3.1.286). Catalysed by NAD-dependent protein deacetylase/lipoamidase: npdA.
- dGDP <=> dGTP. dGTP + Pyruvate <=> dGDP + Phosphoenolpyruvate (R01858, EC 2.7.1.40). Catalysed by pyruvate kinase: pyk.
- dGDP <=> dGMP. ATP + dGMP <=> ADP + dGDP (R02090, EC 2.7.4.8). Catalysed by guanylate kinase: gmk.
- dCDP <=> dCMP. ATP + dCMP <=> ADP + dCDP (R01665, EC 2.7.4.25). Catalysed by CMP/dCMP kinase: cmk.
- L-Alanine <=> L-Aspartate. L-Aspartate <=> L-Alanine + CO2 (R00397, EC 4.1.1.12). Catalysed by aspartate 4-decarboxylase: CD630_25150.
- L-Alanine <=> D-Alanine (R00401, EC 5.1.1.1). Catalysed by alanine racemase: alr2 (CD630_34630).
- Formylmethanofuran <=> Formate. Formylmethanofuran + H2O <=> Formate + Methanofuran (R08060, EC 1.2.7.12). Catalysed by formylmethanofuran dehydrogenase subunit E: CD630_01720.
- L-Arginine <=> D-Arginine (R00567, EC 5.1.1.10). Catalysed by amino-acid racemase: racX, CD630_22540.
- Pyridoxamine phosphate <=> Pyridoxamine. ATP + Pyridoxamine <=> ADP + Pyridoxamine phosphate (R02493, EC 2.7.1.35). Catalysed by pyridoxine kinase: CD630_13530.
- O-Phospho-L-serine <=> L-Cysteine. O-Phospho-L-serine + Hydrogen sulfide <=> L-Cysteine + Orthophosphate (R07274, EC 2.5.1.47). Catalysed by cysteine synthase: cysK, cysM.
- Thymine <=> Thymidine. Thymidine + Orthophosphate <=> Thymine + 2-Deoxy-D-ribose 1-phosphate (R01570, EC 2.4.2.2). Catalysed by pyrimidine-nucleoside phosphorylase: pdp; purine/pyrimidine-nucleoside phosphorylase: CD630_16600.
- dTTP <=> dTMP. dTTP + H2O <=> dTMP + Diphosphate (R11323, EC 3.6.1.-). Catalysed by nucleoside triphosphate pyrophosphatase: CD630_11430.
- Thymidine <=> dTMP. dTMP + H2O <=> Thymidine + Orthophosphate (R01569, EC 3.1.3.5). Catalysed by 5'-nucleotidase / UDP-sugar diphosphatase: CD630_25370.
- Biotin <=> Biotinyl-5'-AMP. ATP + Biotin <=> Diphosphate + Biotinyl-5'-AMP (R01074, EC 6.3.4.15). Catalysed by BirA family transcriptional regulator, biotin operon repressor / biotin---[acetyl-CoA-carboxylase] ligase: birA (CD630_35580).
- Biotinyl-5'-AMP <=> Holo-[carboxylase]. Biotinyl-5'-AMP + Apo-[carboxylase] <=> AMP + Holo-[carboxylase] (R05145, EC 6.3.4.15). Catalysed by BirA family transcriptional regulator, biotin operon repressor / biotin---[acetyl-CoA-carboxylase] ligase: birA.
- Allantoate <=> (S)-Ureidoglycine. Allantoate + H2O <=> (S)-Ureidoglycine + Ammonia + CO2 (R02423, EC 3.5.3.9). Catalysed by allantoate deiminase: CD630_20270.
- HCO3- <=> CO2. HCO3- + H+ <=> CO2 + H2O (R10092, EC 4.2.1.1). Catalysed by carbonic anhydrase: cynT (CD630_22130).
- Starch <=> Dextrin. Starch <=> Dextrin + Maltose (R02112, EC 3.2.1.133). Catalysed by cyclomaltodextrinase / maltogenic alpha-amylase / neopullulanase: CD630_21900.
- Cyclomaltodextrin <=> Maltodextrin. Cyclomaltodextrin + H2O <=> Maltodextrin (R03122, EC 3.2.1.54). Catalysed by cyclomaltodextrinase / maltogenic alpha-amylase / neopullulanase: CD630_21900.
- Maltodextrin <=> Maltose. Maltodextrin + H2O <=> Maltose (R11262, EC 3.2.1.133). Catalysed by cyclomaltodextrinase / maltogenic alpha-amylase / neopullulanase: CD630_21900.
- Maltose <=> D-Glucose. Maltose + H2O <=> 2 D-Glucose (R00028, EC 3.2.1.20). Catalysed by alpha-glucosidase: CD630_04680.
- Maltose <=> D-Glucose. Maltose + Orthophosphate <=> D-Glucose + beta-D-Glucose 1-phosphate (R01555, EC 2.4.1.8). Catalysed by maltose phosphorylase: mapA (CD630_21880).
- S-Adenosyl-L-homocysteine <=> S-Inosyl-L-homocysteine. S-Adenosyl-L-homocysteine + H2O <=> S-Inosyl-L-homocysteine + Ammonia (R00193, EC 3.5.4.28). Catalysed by 5-methylthioadenosine/S-adenosylhomocysteine deaminase: CD630_20820, CD630_20890, CD630_27050.
- N-Acetylneuraminate <=> N-Acetyl-D-mannosamine. N-Acetylneuraminate <=> N-Acetyl-D-mannosamine + Pyruvate (R01811, EC 4.1.3.3). Catalysed by N-acetylneuraminate lyase: nanA (CD630_22400).
- Methylamine <=> N-Methyl-L-glutamate. Methylamine + L-Glutamate <=> Ammonia + N-Methyl-L-glutamate (R01586, EC 2.1.1.21). Catalysed by methylamine---glutamate N-methyltransferase subunit C: CD630_08280.
- Trimethylamine <=> Betaine. Acetyl phosphate + Trimethylamine + Thioredoxin disulfide + H2O <=> Betaine + Orthophosphate + Thioredoxin (R07228, EC 1.21.4.4). Catalysed by glycine/sarcosine/betaine reductase complex component A: grdA (CD630_23520); glycine/sarcosine/betaine reductase complex component C subunit alpha: grdD (CD630_23480); glycine/sarcosine/betaine reductase complex component C subunit beta: grdC (CD630_23490).
- Molybdoenzyme molybdenum cofactor <=> Guanylyl molybdenum cofactor. Molybdoenzyme molybdenum cofactor + GTP <=> Guanylyl molybdenum cofactor + Diphosphate (R11581, EC 2.7.7.77). Catalysed by molybdenum cofactor guanylyltransferase: mobA (CD630_17090).
- Molybdoenzyme molybdenum cofactor <=> Cytidylyl molybdenum cofactor. Molybdoenzyme molybdenum cofactor + CTP <=> Cytidylyl molybdenum cofactor + Diphosphate (R11582, EC 2.7.7.76). Catalysed by molybdenum cofactor cytidylyltransferase: CD630_20700.
- 5-Oxoproline <=> L-Glutamate. ATP + 5-Oxoproline + 2 H2O <=> ADP + Orthophosphate + L-Glutamate (R00251, EC 3.5.2.9). Catalysed by 5-oxoprolinase (ATP-hydrolysing) subunit A: CD630_13840.
- Propanoate <=> Propanoyl-CoA. ATP + Propanoate + CoA <=> ADP + Orthophosphate + Propanoyl-CoA (R00920, EC 6.2.1.13). Catalysed by acetate---CoA ligase (ADP-forming): CD630_21960.
- Propanoate <=> Propanoyl phosphate. ATP + Propanoate <=> ADP + Propanoyl phosphate (R01353, EC 2.7.2.1). Catalysed by acetate kinase: ackA.
- D-Galactosamine 6-phosphate <=> D-Tagatose 6-phosphate. D-Galactosamine 6-phosphate + H2O <=> D-Tagatose 6-phosphate + Ammonia (R08365, EC 3.5.99.-). Catalysed by D-galactosamine 6-phosphate deaminase/isomerase: putative phosphosugar isomerase (CD630_34490).
- D-Tagatose 6-phosphate <=> D-Tagatose 1,6-bisphosphate. D-Tagatose 6-phosphate + ATP <=> D-Tagatose 1,6-bisphosphate + ADP (R03236, EC 2.7.1.11, 2.7.1.144). Catalysed by 6-phosphofructokinase 1: pfkA; tagatose 6-phosphate kinase: putative carbohydrate/purine kinase (CD630_34510); ATP-dependent phosphofructokinase / diphosphate-dependent phosphofructokinase: CD630_31100.
- D-Tagatose 1,6-bisphosphate <=> D-Glyceraldehyde 3-phosphate. D-Tagatose 1,6-bisphosphate <=> Glycerone phosphate + D-Glyceraldehyde 3-phosphate (R01069, EC 4.1.2.40). Catalysed by tagatose 1,6-diphosphate aldolase GatY/KbaY: CD630_30740, CD630_34480.
- D-Tagatose 6-phosphate <=> D-Tagatose 1,6-bisphosphate. CTP + D-Tagatose 6-phosphate <=> CDP + D-Tagatose 1,6-bisphosphate (R03237, EC 2.7.1.11). Catalysed by 6-phosphofructokinase 1: pfkA.
- D-Tagatose 6-phosphate <=> D-Tagatose 1,6-bisphosphate. UTP + D-Tagatose 6-phosphate <=> UDP + D-Tagatose 1,6-bisphosphate (R03238, EC 2.7.1.11). Catalysed by 6-phosphofructokinase 1: pfkA.
- D-Tagatose 6-phosphate <=> D-Tagatose 1,6-bisphosphate. ITP + D-Tagatose 6-phosphate <=> IDP + D-Tagatose 1,6-bisphosphate (R03239, EC 2.7.1.11). Catalysed by 6-phosphofructokinase 1: pfkA.
- 4-Aminobutyraldehyde <=> 4-Aminobutanoate. 4-Aminobutyraldehyde + NADP+ + H2O <=> 4-Aminobutanoate + NADPH + H+ (R01986, EC 1.2.1.3). Catalysed by aldehyde dehydrogenase (NAD+): aldH.
- 4-Aminobutyraldehyde <=> 4-Aminobutanoate. 4-Aminobutyraldehyde + NAD+ + H2O <=> 4-Aminobutanoate + NADH + H+ (R02549, EC 1.2.1.3). Catalysed by aldehyde dehydrogenase (NAD+): aldH.
- Putrescine <=> N-Acetylputrescine. Acetyl-CoA + Putrescine <=> CoA + N-Acetylputrescine (R01154, EC 2.3.1.57). Catalysed by diamine N-acetyltransferase: bltD (CD630_12120).
- 3,4-Dihydroxymandelaldehyde <=> 3,4-Dihydroxyphenylethyleneglycol. 3,4-Dihydroxyphenylethyleneglycol + NAD+ <=> 3,4-Dihydroxymandelaldehyde + NADH + H+ (R04880, EC 1.1.1.1). Catalysed by acetaldehyde dehydrogenase / alcohol dehydrogenase: adhE, adhE1.
- 3'-Phosphoadenylyl sulfate <=> Adenylyl sulfate. 3'-Phosphoadenylyl sulfate + H2O <=> Adenylyl sulfate + Orthophosphate (R00508, EC 3.1.3.7). Catalysed by bifunctional oligoribonuclease and PAP phosphatase NrnA: CD630_13110.
- Galactitol <=> Galactitol 1-phosphate. Galactitol + Protein N(pi)-phospho-L-histidine <=> Galactitol 1-phosphate + Protein histidine (R05570, EC 2.7.1.200). Catalysed by galactitol PTS system EIIA component: CD630_00410, CD630_22820, CD630_23270; galactitol PTS system EIIB component: CD630_00420, CD630_10830, CD630_22810, CD630_23260; galactitol PTS system EIIC component: CD630_00430, CD630_22800, CD630_23250.
